AGORA2 Klebsiella pneumoniae DMC0526: Aminobenzoate degradation
Organism: Klebsiella pneumoniae DMC0526
9 reactions and 17 genes.
Reactions are grouped by the subsystem they have in other AGORA2 strains.

1. 4 hydroxybenzoate carboxy lyase phenol forming
   4-hydroxybenzoate + proton ⇌ Carbon dioxide + Phenol  (cytoplasm)
   Genes: HK54_RS06650

2. Aryl dialkyl phosphate hydrolase
   Aryl dialkyl phosphate + Water ⇌ Dialkyl phosphate + proton + Phenol  (cytoplasm)
   Genes: WP_002923203.1 or HK54_RS18880

3. 4-Nitrophenyl phosphate phosphohydrolase, EC 3.1.3.1, 3.1.3.2, 3.1.3.41
   4-nitrophenyl phosphate(2-) + Water → proton + hydrogenphosphate + 4-Hydroxynitrobenzene, p-Nitrophenol  (cytoplasm)
   Genes: HK54_RS15010 or WP_004232385.1 or WP_002904861.1 or WP_002902516.1 or WP_002904854.1 or WP_002895889.1 or WP_004151530.1

4. ATP:anthranilate N-adenylyltransferase
   anthranilate + ATP ⇌ N-Adenylylanthranilate + Diphosphate  (cytoplasm)
   Genes: HK54_RS22965

5. 4-aminobenzoate,NADPH:oxygen oxidoreductase (1-hydroxylating, decarboxylating)
   4-Aminobenzoate + 2 proton + Nicotinamide adenine dinucleotide phosphate - reduced + O2 → 4-Aminophenol + Carbon dioxide + Water + Nicotinamide adenine dinucleotide phosphate  (cytoplasm)
   Genes: WP_002887467.1 or HK54_RS03425

6. 4-aminobenzoate,NADH:oxygen oxidoreductase (1-hydroxylating, decarboxylating)
   4-Aminobenzoate + 2 proton + Nicotinamide adenine dinucleotide - reduced + O2 → 4-Aminophenol + Carbon dioxide + Water + Nicotinamide adenine dinucleotide  (cytoplasm)
   Genes: HK54_RS03425 or WP_002887467.1

7. Acylamide aminohydrolase, EC 3.5.1.4
   Benzamide + Water → benzoate + Ammonium  (cytoplasm)
   Genes: HK54_RS13885 or HK54_RS19755

8. Digallate acylhydrolase
   Digallate + Water ⇌ 2 Gallate + proton  (cytoplasm)
   Genes: WP_004151556.1

9. Dihydrophloroglucinol hydrolase
   Dihydrophloroglucinol + Water ⇌ 3-Hydroxy-5-oxohexanoate + proton  (cytoplasm)
   Genes: HK54_RS14715